Tetrahydrobiopterin metabolism in Salmonella enterica subsp enterica serovar Agona str 29 O 08
Subsystem of AGORA2 Salmonella enterica subsp enterica serovar Agona str 29 O 08, a genome-scale metabolic model of Salmonella enterica subsp enterica serovar Agona str 29 O 08, version 2.01. It holds 3 reactions and 2 genes.

1. 6, 7-Dihydropteridine Reductase (DHPR), EC 1.5.1.34
   6,7-dihydrobiopterin + H+ + NADH → NAD+ + 5,6,7,8-tetrahydrobiopterin  (cytosol)
   Genes: SA29_RS16975

2. GTP Cyclohydrolase I (GTPCI), EC 3.5.4.16
   GTP + H2O → 7,8-dihydroneopterin 3-triphosphate(4-) + Formate + H+  (cytosol)
   Genes: 1265640.3.3973_1.peg

3. NADPH:6, 7-Dihydropteridine Oxidoreductase Ec:1.5.1.34 (r0398)
   6,7-dihydrobiopterin + H+ + NADPH → NADP+ + 5,6,7,8-tetrahydrobiopterin  (cytosol)
   Genes: SA29_RS16975

Genes: SA29_RS16975, 1265640.3.3973_1.peg